1496.2748.PATRIC.KEGGprot.bhi (csbl/cdifficile_diet_interactions): Purine metabolism
Organism: an organism or community that the file does not name
72 reactions and 84 genes.
The model file names no subsystems; reactions are grouped by the subsystem or pathway that their identifiers have in BiGG, VMH, KEGG or MetaCyc, so a group may be only a fragment of its pathway.
Gene identifiers with a prefix, such as caqu:CAQU_08040, appear to be sequence matches in KEGG and can belong to other species.

1. 5'-Nucleotidase (rxn31973_c), EC 3.1.3.5
   AMP + H2O => Adenosine + Phosphate  (cytosol)
   Genes: caqu:CAQU_08040 or cdc:CD196_2377 or tco:Theco_1499 or cck:Ccar_23420

2. Purine Nucleoside Phosphorylase (rxn30188_c), EC 2.4.2.1
   Phosphate + Adenosine <=> Adenine + Ribose 1-phosphate  (cytosol)
   Genes: ols:Olsu_1422 or cdc:CD196_1084 or cdf:CD630_16600

3. Deoxyadenosine:orthophosphate ribosyltransferase (rxn01859_c), EC 2.4.2.1
   Adenine + deoxyribose-1-phosphate => Phosphate + Deoxyadenosine  (cytosol)
   Genes: ols:Olsu_1422 or cdc:CD196_1084

4. Deoxyadenosine Aminohydrolase (rxn32204_c), EC 3.5.4.4
   H2O + H+ + Deoxyadenosine <=> NH3 + Deoxyinosine  (cytosol)
   Genes: cdc:CD196_1666

5. ADENPRIBOSYLTRAN-RXN (rxn38024_c), EC 2.4.2.7, 2.4.2.8
   PRPP + Adenine => PPi + AMP + H+  (cytosol)
   Genes: cdf:CD630_27450 or cdf:CD630_26910 or syf:Synpcc7942_2454 or cdc:CD196_3045

6. N-Ribosyladenine Ribohydrolase (rxn37586_c), EC 3.2.2.1, 3.2.2.7
   H2O + Adenosine <=> Adenine + beta-D-Ribofuranose  (cytosol)
   Genes: cdc:CD196_1605

7. Adenine aminohydrolase (rxn00926_c), EC 3.5.4.2
   H2O + H+ + Adenine <=> NH3 + HYXN  (cytosol)
   Genes: cdc:CD196_1740

8. Inosine:Phosphate Alpha-D-Ribosyltransferase (rxn01358_c), EC 2.4.2.1, 2.4.2.15
   HYXN + Ribose 1-phosphate => Phosphate + Inosine  (cytosol)
   Genes: ols:Olsu_1422 or cdc:CD196_1084 or cdf:CD630_16600

9. 5'-AMP nucleotidase (rxn30907_c), EC 3.1.3.5, 3.1.3.99
   IMP + H2O <=> Inosine + Phosphate  (cytosol)
   Genes: caqu:CAQU_08040 or cdc:CD196_2377 or tco:Theco_1499 or cck:Ccar_23420

10. Inosinase (rxn37600_c), EC 3.2.2.1, 3.2.2.2
   H2O + Inosine <=> HYXN + beta-D-Ribofuranose  (cytosol)
   Genes: cdc:CD196_1605

11. Deoxyinosine:orthophosphate ribosyltransferase (rxn01985_c), EC 2.4.2.1, 2.4.2.4
   HYXN + deoxyribose-1-phosphate => Deoxyinosine + Phosphate  (cytosol)
   Genes: ols:Olsu_1422 or cdc:CD196_1084

12. Hypoxanthine:Nad+ Oxidoreductase (rxn32917_c), EC 1.17.1.4
   H2O + NAD + HYXN <=> NADH + H+ + XAN  (cytosol)
   Genes: bsu:BSU32510 or ssm:Spirs_2729 or sgp:SpiGrapes_1153 or mta:Moth_1999 or rob:CK5_30690

13. Xanthosine:Orthophosphate Ribosyltransferase (rxn33382_c), EC 2.4.2.-, 2.4.2.1
   XAN + Ribose 1-phosphate => Phosphate + Xanthosine  (cytosol)
   Genes: ols:Olsu_1422 or cdc:CD196_1084 or cdf:CD630_16600

14. RXN0-363 (rxn32246_c), EC 3.2.2.1, 3.2.2.8
   H2O + Xanthosine <=> D-Ribose + XAN  (cytosol)
   Genes: cdc:CD196_1605

15. Xanthine Dehydrogenase (rxn31779_c), EC 1.1.1.204, 1.17.1.4
   H2O + NAD + XAN <=> Urate + NADH + H+  (cytosol)
   Genes: bsu:BSU32510 or ssm:Spirs_2729 or sgp:SpiGrapes_1153 or mta:Moth_1999 or rob:CK5_30690

16. Urate,Nadh:Oxygen Oxidoreductase (5-Hydroxyisourate Forming) (rxn16356_c), EC 1.14.13.113
   NADH + O2 + H+ + Urate => 5-Hydroxyisourate + H2O + NAD  (cytosol)
   Genes: kgy:EHF36_08190

17. Xmp:Pyrophosphate Phosphoribosyltransferase (rxn33365_c), EC 2.4.2.22, 2.4.2.8
   PRPP + XAN => PPi + H+ + XMP  (cytosol)
   Genes: cdf:CD630_23300 or cdf:CD630_26910 or esg:EsVE80_15250 or cdc:CD196_3045

18. Xanthosine 5'-Phosphate Phosphohydrolase (rxn33762_c), EC 3.1.3.5
   XMP + H2O => Xanthosine + Phosphate  (cytosol)
   Genes: caqu:CAQU_08040 or cdc:CD196_2377 or tco:Theco_1499 or cck:Ccar_23420

19. IMP dehydrogenase (rxn27944_c), EC 1.1.1.205
   H2O + NAD + IMP <=> NADH + H+ + XMP  (cytosol)
   Genes: nir:NSED_00660 or mka:MK1600 or mfs:MFS40622_0148 or mru:mru_1208 or cdf:CD630_23350

20. Gmp Synthetase (rxn27919_c), EC 6.3.4.1, 6.3.5.2
   ATP + NH3 + XMP => PPi + AMP + 3 H+ + GMP  (cytosol)
   Genes: cdc:CD196_0211

21. 5'-AMP nucleotidase (rxn30908_c), EC 3.1.3.5
   GMP + H2O <=> Guanosine + Phosphate  (cytosol)
   Genes: caqu:CAQU_08040 or cdc:CD196_2377 or tco:Theco_1499 or cck:Ccar_23420

22. Guanosine ribohydrolase (rxn15229_c), EC 3.2.2.1
   H2O + Guanosine <=> Guanine + beta-D-Ribofuranose  (cytosol)
   Genes: cdc:CD196_1605

23. Deoxyguanosine:orthophosphate ribosyltransferase (rxn01446_c), EC 2.4.2.1, 2.4.2.4
   Guanine + deoxyribose-1-phosphate => Phosphate + Deoxyguanosine  (cytosol)
   Genes: ols:Olsu_1422 or cdc:CD196_1084

24. Purine Nucleoside Phosphorylase (rxn30189_c), EC 2.4.2.1, 2.4.2.15
   Guanine + Ribose 1-phosphate => Phosphate + Guanosine  (cytosol)
   Genes: ols:Olsu_1422 or cdc:CD196_1084 or cdf:CD630_16600

25. Diphosphate 5-Phospho-Alpha-D-Ribosyltransferase (rxn32386_c), EC 2.4.2.22, 2.4.2.7, 2.4.2.8
   PRPP + Guanine => PPi + H+ + GMP  (cytosol)
   Genes: cdf:CD630_27450 or cdf:CD630_23300 or cdf:CD630_26910 or esg:EsVE80_15250 or syf:Synpcc7942_2454 or cdc:CD196_3045

26. Guanylate Kinase (rxn32176_c), EC 2.7.4.8
   ATP + H+ + GMP <=> ADP + GDP  (cytosol)
   Genes: cdf:CD630_25880

27. Guanine Deaminase (rxn33256_c), EC 3.5.4.3
   H2O + H+ + Guanine => NH3 + XAN  (cytosol)
   Genes: cdc:CD196_1585

28. GMP synthase (rxn38134_c), EC 6.3.5.2
   H2O + ATP + L-Glutamine + XMP => PPi + AMP + L-Glutamate + 3 H+ + GMP  (cytosol)
   Genes: cdc:CD196_0211

29. Hypoxanthine Phosphoribosyltransferase (rxn32969_c), EC 2.4.2.8
   PRPP + HYXN => PPi + H+ + IMP  (cytosol)
   Genes: cdf:CD630_26910 or cdc:CD196_3045

30. ADENYLOSUCCINATE-SYNTHASE-RXN (rxn27686_c), EC 6.3.4.4
   GTP + L-Aspartate + IMP => Phosphate + GDP + 2 H+ + Adenylosuccinate  (cytosol)
   Genes: cdc:CD196_3468

31. 6-N-(1,2-dicarboxyethyl)AMP AMP-lyase (rxn27708_c), EC 4.3.2.2
   Adenylosuccinate <=> AMP + Fumarate  (cytosol)
   Genes: cdc:CD196_1197

32. 6-N-(1,2-Dicarboxyethyl)Amp Amp-Lyase (rxn35698_c), EC 4.3.2.2
   SAICAR <=> Fumarate + AICAR  (cytosol)
   Genes: cdc:CD196_1197

33. 10-Formyltetrahydrofolate:5'-phosphoribosyl-5-amino-4- (rxn27692_c), EC 2.1.2.3
   10-Formyltetrahydrofolate + AICAR <=> FAICAR + Tetrahydrofolate  (cytosol)
   Genes: cdc:CD196_0790 or lld:P620_08300 or cdc:CD196_0233

34. Phosphoribosylglycinamide Formyltransferase (rxn32750_c), EC 2.1.2.2
   GAR + 10-Formyltetrahydrofolate <=> N-Formyl-GAR + H+ + Tetrahydrofolate  (cytosol)
   Genes: cdf:CD630_02220

35. Phosphoribosylformylglycinamidine Synthase (rxn32174_c), EC 6.3.5.3
   H2O + ATP + L-Glutamine + N-Formyl-GAR => ADP + Phosphate + L-Glutamate + H+ + 5'-Phosphoribosylformylglycinamidine  (cytosol)
   Genes: cdc:CD196_0235 or hco:LOKO_01542

36. Phosphoribosylformylglycinamidine Cyclo-Ligase (rxn32851_c), EC 6.3.3.1
   5'-Phosphoribosylformylglycinamidine + ATP <=> AIR + ADP + Phosphate + H+  (cytosol)
   Genes: clt:CM240_2724 or bpro:PMF13cell1_05378 or cdc:CD196_0231 or erm:EYR00_11420

37. IMP 1,2-hydrolase (decyclizing) (rxn30710_c), EC 2.1.2.3, 3.5.4.10
   FAICAR => H2O + IMP  (cytosol)
   Genes: cdc:CD196_0790 or lld:P620_08300 or cdc:CD196_0233

38. Adenosine Deaminase (rxn31942_c), EC 3.5.4.4
   H2O + H+ + Adenosine <=> NH3 + Inosine  (cytosol)
   Genes: cdc:CD196_1666

39. 2'-Deoxyadenosine 5'-monophosphate phosphohydrolase (rxn33474_c), EC 3.1.3.5
   dAMP + H2O => Deoxyadenosine + Phosphate  (cytosol)
   Genes: caqu:CAQU_08040 or cdc:CD196_2377 or tco:Theco_1499 or cck:Ccar_23420

40. Sulfate Adenylyltransferase (rxn33490_c), EC 2.7.7.4
   APS + PPi => Sulfate + ATP  (cytosol)
   Genes: dvn:HQ394_03370 or siw:GH266_22410 or ebi:EbC_35320 or age:AA314_06455 or cace:CACET_c13400 or azz:DEW08_13305

41. Adenylylsulfate Kinase (rxn27688_c), EC 2.7.1.25
   ATP + APS <=> 3-phosphoadenylylsulfate + ADP + H+  (cytosol)
   Genes: dvn:HQ394_03370 or siw:GH266_22410 or age:AA314_06455 or cace:CACET_c13400 or azz:DEW08_13305

42. Bis(5'-Adenosyl)-Triphosphatase (rxn35437_c), EC 3.6.1.29
   ApppA + H2O => ADP + AMP + H+  (cytosol)
   Genes: kdi:Krodi_0287

43. Adp-Ribose Pyrophosphatase (rxn28560_c), EC 3.6.1.-, 3.6.1.13, 3.6.1.21
   ADPribose + H2O => AMP + 2 H+ + ribose-5-phosphate  (cytosol)
   Genes: mla:Mlab_0185 or phy:AJ81_03485 or cdf:CD630_12200 or cdf:CD630_17650 or erwi:GN242_01520

44. 3.6.4.9-RXN (rxn38233_c), EC 3.6.1.15, 3.6.1.3, 3.6.1.5
   H2O + ATP => ADP + Phosphate + H+  (cytosol)
   Genes: dvl:Dvul_0060 or cdc:CD196_1979 or csb:CLSA_c42790 or aaxa:NCTC10138_00241 or cia:BEN51_12455 or arf:AR1Y2_1817 or saf:SULAZ_1426 or lacs:H4075_07010

45. Phosphoribosylaminoimidazole-Succinocarboxamide Synthetase (rxn37546_c), EC 6.3.2.6
   5'-Phosphoribosyl-4-carboxy-5-aminoimidazole + ATP + L-Aspartate => SAICAR + ADP + Phosphate + 2 H+  (cytosol)
   Genes: cdf:CD630_04890 or cdf:CD630_02190

46. Gtp Diphosphokinase (rxn33193_c), EC 2.7.6.5
   ATP + GTP <=> Guanosine 5'-triphosphate,3'-diphosphate + AMP + 2 H+  (cytosol)
   Genes: cdf:CD630_03450 or aqt:FN924_06445 or cdf:CD630_27440

47. Guanosine-5'-Triphosphate,3'-Diphosphate Pyrophosphatase (rxn33412_c), EC 3.6.1.11, 3.6.1.40
   H2O + Guanosine 5'-triphosphate,3'-diphosphate => Phosphate + H+ + Guanosine 3',5'-bis(diphosphate)  (cytosol)
   Genes: tid:Thein_0147 or cdf:CD630_34910

48. Guanosine-3',5'-bis(diphosphate) 3'-pyrophosphohydrolase (rxn33062_c), EC 3.1.7.2
   Guanosine 3',5'-bis(diphosphate) + H2O => PPi + GDP  (cytosol)
   Genes: cdf:CD630_27440

49. 1-(5'-Phosphoribosyl)-5-Amino-4-Imidazolecarboxamide:Pyrophosphate Phosphoribosyltransferase (rxn03039_c), EC 2.4.2.7
   5-Amino-4-imidazolecarboxyamide + PRPP => AICAR + PPi + H+  (cytosol)
   Genes: cdf:CD630_27450 or syf:Synpcc7942_2454

50. 2'-Deoxyinosine-5'-triphosphate pyrophosphohydrolase (rxn02518_c), EC 3.6.1.-, 3.6.1.19
   dITP + H2O => dIMP + PPi + 2 H+  (cytosol)
   Genes: fat:DVK85_12320 or cst:CLOST_0588 or ntr:B0W44_04475

51. GTP diphosphohydrolase (diphosphate-forming) (rxn33568_c), EC 3.6.1.19, 3.6.1.8
   H2O + GTP => PPi + 2 H+ + GMP  (cytosol)
   Genes: fat:DVK85_12320 or cst:CLOST_0588 or ntr:B0W44_04475

52. 2'-Deoxyguanosine 5'-triphosphate diphosphohydrolase (rxn32974_c), EC 3.6.1.-, 3.6.1.19
   dGTP + H2O => PPi + 2 H+ + dGMP  (cytosol)
   Genes: fat:DVK85_12320 or cst:CLOST_0588 or ntr:B0W44_04475

53. 2'-Deoxyguanosine 5'-monophosphate phosphohydrolase (rxn32378_c), EC 3.1.3.5
   dGMP + H2O => Deoxyguanosine + Phosphate  (cytosol)
   Genes: caqu:CAQU_08040 or cdc:CD196_2377 or tco:Theco_1499 or cck:Ccar_23420

54. Dgmp Phosphotransferase (rxn32939_c), EC 2.7.4.12, 2.7.4.8
   ATP + H+ + dGMP <=> dGDP + ADP  (cytosol)
   Genes: cdf:CD630_25880

55. Inosine 5'-triphosphate pyrophosphohydrolase (rxn32148_c), EC 3.6.1.-, 3.6.1.19, 3.6.1.8
   H2O + ITP => PPi + 2 H+ + IMP  (cytosol)
   Genes: fat:DVK85_12320 or cst:CLOST_0588 or ntr:B0W44_04475

56. APS:ATP adenylyltransferase (rxn35431_c), EC 2.7.7.53
   ATP + APS => AppppA + Sulfate + H+  (cytosol)
   Genes: mets:DK389_12320

57. P1,P4-Bis(5'-Adenosyl)-Tetraphosphate Adenylohydrolase (rxn00133_c), EC 3.6.1.17, 3.6.1.61
   H2O + AppppA <=> ATP + AMP + H+  (cytosol)
   Genes: dmr:Deima_2556 or tth:TT_C1859

58. ADP:ATP adenylyltransferase (rxn35428_c), EC 2.7.7.53
   ATP + ADP => Phosphate + H+ + AppppA  (cytosol)
   Genes: mets:DK389_12320

59. 5-carboxyamino-1-(5-phospho-D-ribosyl)imidazole carboxymutase (rxn05115_c), EC 5.4.99.18
   5'-Phosphoribosyl-4-carboxy-5-aminoimidazole => 5-phosphoribosyl-5-carboxyaminoimidazole + H+  (cytosol)
   Genes: apr:Apre_1105 or cdf:CD630_02180

60. 2',3'-Cyclic GMP 3'-nucleotidohydrolase (rxn19339_c), EC 3.1.4.16
   2',3'-Cyclic GMP + H2O <=> Gp + H+  (cytosol)
   Genes: psor:RSJ16_04585 or psor:RSJ16_04590 or cck:Ccar_23420

61. 3'-nucleotidase (GMP) (rxn17765_c), EC 3.1.3.6
   H2O + Gp => Phosphate + Guanosine  (cytosol)
   Genes: psor:RSJ16_04585 or psor:RSJ16_04590 or cck:Ccar_23420

62. 2',3'-Cyclic AMP 3'-nucleotidohydrolase (rxn19338_c), EC 3.1.4.16
   2',3'-Cyclic AMP + H2O <=> 3'-AMP + H+  (cytosol)
   Genes: psor:RSJ16_04585 or psor:RSJ16_04590 or cck:Ccar_23420

63. 3'-Adenosine monophosphate phosphohydrolase (rxn17763_c), EC 3.1.3.6
   H2O + 3'-AMP => Phosphate + Adenosine  (cytosol)
   Genes: psor:RSJ16_04585 or psor:RSJ16_04590 or cck:Ccar_23420

64. Atp:Damp Phosphotransferase (rxn32473_c), EC 2.7.4.11, 2.7.4.3
   ATP + H+ + dAMP <=> ADP + dADP  (cytosol)
   Genes: cdc:CD196_0100

65. dATP:pyruvate 2-O-phosphotransferase (rxn35439_c), EC 2.7.1.40
   dADP + Phosphoenolpyruvate + H+ <=> dATP + Pyruvate  (cytosol)
   Genes: cdc:CD196_3170

66. Adenylokinase (rxn27685_c), EC 2.7.4.3
   ATP + AMP + H+ <=> 2 ADP  (cytosol)
   Genes: cdc:CD196_0100

67. Glutamine Ribosylpyrophosphate 5-Phosphate Amidotransferase (rxn28100_c), EC 2.4.2.14
   H2O + L-Glutamine + PRPP => PPi + L-Glutamate + H+ + 5-Phosphoribosylamine  (cytosol)
   Genes: cdf:CD630_02200

68. Phosphoribosylglycinamide Synthetase (rxn27916_c), EC 6.3.4.13
   5-Phosphoribosylamine + ATP + Glycine => ADP + Phosphate + H+ + GAR  (cytosol)
   Genes: cdc:CD196_0234

69. P1,P4-Bis(5'-nucleosyl)-tetraphosphate nucleotidohydrolase (rxn02020_c), EC 3.6.1.17
   XppppX + H2O => H+ + XMP + XTP  (cytosol)
   Genes: tth:TT_C1859

70. XTP pyrophosphohydrolase (rxn01962_c), EC 3.6.1.-, 3.6.1.19, 3.6.1.66
   XTP + H2O => PPi + 2 H+ + XMP  (cytosol)
   Genes: fat:DVK85_12320 or cst:CLOST_0588 or ntr:B0W44_04475

71. Bis(5'-Nucleosyl)-Tetraphosphatase (Asymmetrical) (rxn32324_c), EC 3.6.1.17
   GppppG + H2O => GTP + H+ + GMP  (cytosol)
   Genes: tth:TT_C1859

72. Allantoate deiminase (rxn33359_c), EC 3.5.3.9
   Allantoate + H2O + 2 H+ <=> Ureidoglycine + CO2 + NH3  (cytosol)
   Genes: cdc:CD196_1897

Genes: caqu:CAQU_08040, cdc:CD196_2377, tco:Theco_1499, cck:Ccar_23420, ols:Olsu_1422, cdc:CD196_1084, cdf:CD630_16600, cdc:CD196_0790, lld:P620_08300, cdc:CD196_0233, bsu:BSU32510, ssm:Spirs_2729, sgp:SpiGrapes_1153, mta:Moth_1999, rob:CK5_30690, dvn:HQ394_03370, siw:GH266_22410, ebi:EbC_35320, age:AA314_06455, cace:CACET_c13400, azz:DEW08_13305, kdi:Krodi_0287, clt:CM240_2724, bpro:PMF13cell1_05378, cdc:CD196_0231, erm:EYR00_11420, mla:Mlab_0185, phy:AJ81_03485, cdf:CD630_12200, cdf:CD630_17650, erwi:GN242_01520, dvl:Dvul_0060, cdc:CD196_1979, csb:CLSA_c42790, aaxa:NCTC10138_00241, cia:BEN51_12455, arf:AR1Y2_1817, saf:SULAZ_1426, lacs:H4075_07010, nir:NSED_00660, mka:MK1600, mfs:MFS40622_0148, mru:mru_1208, cdf:CD630_23350, cdf:CD630_04890, cdf:CD630_02190, cdf:CD630_03450, aqt:FN924_06445, cdf:CD630_27440, cdf:CD630_27450, cdf:CD630_26910, syf:Synpcc7942_2454, cdc:CD196_3045, cdf:CD630_23300, esg:EsVE80_15250, cdf:CD630_02220, cdf:CD630_25880, cdc:CD196_0234, fat:DVK85_12320, cst:CLOST_0588, ntr:B0W44_04475, cdc:CD196_1605, cdc:CD196_3170, cdc:CD196_0235, hco:LOKO_01542, cdc:CD196_1197, kgy:EHF36_08190, mets:DK389_12320, cdc:CD196_0211, apr:Apre_1105, cdf:CD630_02180, dmr:Deima_2556, tth:TT_C1859, psor:RSJ16_04585, psor:RSJ16_04590, cdc:CD196_0100, cdf:CD630_02200, tid:Thein_0147, cdf:CD630_34910, cdc:CD196_1666, cdc:CD196_1585, cdc:CD196_1740, cdc:CD196_3468, cdc:CD196_1897